Ascorbate and aldarate metabolism - Variovorax sp. PAMC28562
KEGG pathway vax00053
Organism: Variovorax sp. PAMC28562 (Prokaryotes > Bacteria > Betaproteobacteria > Variovorax)
The steps and any description are KEGG's general ones. This genome's genes are matched to them by orthology.
Class: Metabolism > Carbohydrate metabolism

Reactions
- L-Gulonate <=> L-Gulono-1,4-lactone. L-Gulono-1,4-lactone + H2O <=> L-Gulonate (R02933, EC 3.1.1.17). Catalysed by gluconolactonase: H7F36_08520, H7F36_20700.
- L-Galactose => L-Galactono-1,4-lactone. L-Galactose + NAD+ <=> L-Galactono-1,4-lactone + NADH + H+ (R07675, EC 1.1.1.122). Catalysed by D-threo-aldose 1-dehydrogenase: H7F36_14975, H7F36_16400.
- D-Glucuronolactone <=> D-Glucarate. D-Glucuronolactone + NAD+ + 2 H2O <=> D-Glucarate + NADH + H+ (R02957, EC 1.2.1.3). Catalysed by aldehyde dehydrogenase (NAD+): H7F36_15760, H7F36_20645.
- D-Glucarate <=> 5-Dehydro-4-deoxy-D-glucarate. D-Glucarate <=> 5-Dehydro-4-deoxy-D-glucarate + H2O (R02752, EC 4.2.1.40). Catalysed by glucarate dehydratase: gudD (H7F36_15940).
- 5-Dehydro-4-deoxy-D-glucarate <=> 2,5-Dioxopentanoate. 5-Dehydro-4-deoxy-D-glucarate <=> 2,5-Dioxopentanoate + H2O + CO2 (R02279, EC 4.2.1.41). Catalysed by 5-dehydro-4-deoxyglucarate dehydratase: kdgD (H7F36_12590), kdgD (H7F36_15950).
- 2,5-Dioxopentanoate <=> 2-Oxoglutarate. 2,5-Dioxopentanoate + NADP+ + H2O <=> 2-Oxoglutarate + NADPH + H+ (R00264, EC 1.2.1.3). Catalysed by aldehyde dehydrogenase (NAD+): H7F36_15760, H7F36_20645.
- 5-Dehydro-4-deoxy-D-glucarate <=> 2-Hydroxy-3-oxopropanoate + Pyruvate. 5-Dehydro-4-deoxy-D-glucarate <=> Pyruvate + 2-Hydroxy-3-oxopropanoate (R02754, EC 4.1.2.20). Catalysed by 2-dehydro-3-deoxyglucarate aldolase: H7F36_17110.
- 2-Hydroxy-3-oxopropanoate + Pyruvate <=> 2-Dehydro-3-deoxy-D-glucarate (R03277, EC 4.1.2.20). Catalysed by 2-dehydro-3-deoxyglucarate aldolase: H7F36_17110.
- D-Glucarate <=> 2-Dehydro-3-deoxy-D-glucarate. D-Glucarate <=> 2-Dehydro-3-deoxy-D-glucarate + H2O (R08056, EC 4.2.1.40). Catalysed by glucarate dehydratase: gudD.
- 2-Dehydro-3-deoxy-L-arabinonate <=> 2,5-Dioxopentanoate. 2-Dehydro-3-deoxy-L-arabinonate <=> 2,5-Dioxopentanoate + H2O (R02278, EC 4.2.1.43). Catalysed by 2-keto-3-deoxy-L-arabinonate dehydratase: H7F36_17005.
- D-Galacturonate => D-Galactaro-1,5-lactone. D-Galacturonate + NAD+ <=> D-Galactaro-1,5-lactone + NADH + H+ (R10841, EC 1.1.1.203). Catalysed by uronate dehydrogenase: H7F36_12555.
- L-Arabinonate <=> 2-Dehydro-3-deoxy-L-arabinonate. L-Arabinonate <=> 2-Dehydro-3-deoxy-L-arabinonate + H2O (R02522, EC 4.2.1.25). Catalysed by L-arabonate dehydrase: H7F36_17015.
- D-Galactarate <=> 5-Dehydro-4-deoxy-D-glucarate. D-Galactarate <=> 5-Dehydro-4-deoxy-D-glucarate + H2O (R05608, EC 4.2.1.42). Catalysed by galactarate dehydratase: garD (H7F36_15955); L-talarate/galactarate dehydratase: H7F36_15980.
